One subsystem of 360107.7 (emmamglass/ProbioticsAndWomensHealth), a genome-scale metabolic model of Campylobacter hominis ATCC BAA-381: 14 reactions and 15 genes.
The model file names no subsystems; reactions are grouped by the subsystem or pathway that their identifiers have in BiGG, VMH, KEGG or MetaCyc, so a group may be only a fragment of its pathway.
Identifiers like cha:CHAB381_1497 are KEGG genes, often of other species, which seem to stand in for this genome's matching genes.

- 4-Oxobutanoate + H2O + NADP <=> NADPH + Succinate + 2 H+ in the cytosol. Succinate-Semialdehyde Dehydrogenase (Nad(P)+) (EC 1.2.1.16, 1.2.1.79), encoded by cha:CHAB381_1497.
- H2O + NAD + 4-Oxobutanoate <=> NADH + Succinate + 2 H+ in the cytosol. Succinate-semialdehyde dehydrogenase (EC 1.2.1.16, 1.2.1.24), encoded by cha:CHAB381_1497.
- L-Asparagine + H2O => NH3 + L-Aspartate in the cytosol. ASNN (EC 3.5.1.1, 3.5.1.38), encoded by cha:CHAB381_1657.
- L-Aspartate <=> D-Aspartate in the cytosol. Aspartate Racemase (EC 5.1.1.13), encoded by cha:CHAB381_0452.
- 2-Oxoglutarate + L-Aspartate <=> L-Glutamate + Oxaloacetate in the cytosol. 2-oxoglutarate-glutamate aminotransferase (EC 2.6.1.1), encoded by cha:CHAB381_0928.
- L-Glutamine + D-fructose-6-phosphate <=> L-Glutamate + D-Glucosamine phosphate in the cytosol. Glucosamine--Fructose-6-Phosphate Aminotransferase (Isomerizing) (EC 2.6.1.16), encoded by cha:CHAB381_0830.
- ATP + NH3 + L-Glutamate => ADP + Phosphate + L-Glutamine + H+ in the cytosol. Glutamate-Ammonia Ligase (EC 6.3.1.2), encoded by cha:CHAB381_1710.
- H2O + L-Glutamine => NH3 + L-Glutamate in the cytosol. GLUN (EC 3.5.1.2, 3.5.1.38, 6.3.5.4), encoded by cha:CHAB381_1350 or cha:CHAB381_1365 or cff:CFF8240_0647 or haxi:HAALTHF_04080n.
- H2O + NADP + L-Glutamate <=> NADPH + NH3 + 2-Oxoglutarate + H+ in the cytosol. Glutamate Dehydrogenase 2 (EC 1.4.1.3, 1.4.1.4), encoded by cha:CHAB381_0345.
- 2-Oxoglutaramate + H2O <=> NH3 + 2-Oxoglutarate in the cytosol. 2-Oxoglutaramate amidohydrolase (EC 3.5.1.-, 3.5.1.111, 3.5.1.3), encoded by cspf:CSF_0678.
- 2-Oxosuccinamate + H2O <=> NH3 + Oxaloacetate in the cytosol. 2-Oxosuccinamate amidohydrolase (EC 3.5.1.-, 3.5.1.3), encoded by cspf:CSF_0678.
- L-Aspartate <=> NH3 + Fumarate in the cytosol. L-Aspartate ammonia-lyase (EC 3.5.1.38, 4.3.1.1), encoded by cha:CHAB381_1555.
- L-Argininosuccinate <=> L-Arginine + Fumarate in the cytosol. 2-(Nomega-L-arginino)succinate arginine-lyase (fumarate-forming) (EC 4.3.2.1), encoded by cha:CHAB381_1484.
- Citrulline + ATP + L-Aspartate => PPi + AMP + 2 H+ + L-Argininosuccinate in the cytosol. ARGSS (EC 6.3.4.5), encoded by cha:CHAB381_1064.

Subsystem: Alanine, aspartate and glutamate metabolism